Exchange and demand reactions in Salmo salar
Subsystem of model (jonovik/memote-salarecon-7), a genome-scale metabolic model of Salmo salar. It holds 56 reactions.

Boundary reactions, mitochondria, both ways: 2-Oxobutyrate; Acetoacetate.
Boundary reactions, cytosol, both ways: 3-Aminoisobutyrate; Deoxy-ribose_1-phosphate; S-Ureidoglycolate.
Boundary reactions, extracellular space, both ways: Adenine; Adenosine; CO2; Cytidine; D-Fructose; D-Mannose; D-Ribose; Ethanol; Folate; Glycine; Guanine; Guanosine; H2O; Hypoxanthine; Inosine; K; L-Alanine; L-Arginine; L-Asparagine; L-Aspartate; L-Cysteine; L-Glutamate; L-Glutamine; L-Histidine; L-Isoleucine; L-Leucine; L-Lysine; L-Methionine; L-Ornithine; L-Phenylalanine; L-Proline; L-Serine; L-Threonine; L-Tryptophan; L-Tyrosine; L-Valine; NH4; Na; O2; Orthophosphate; Sulfate; Thymidine; Thymine; Uracil; Urea; Uridine; Xanthine; Xanthosine; alpha-D-Glucose; beta-D-Glucose; H+.